ubiquinol-10 biosynthesis (eukaryotic) in an organism or community that the file does not name
Subsystem of bin_134 (David-Lee86/min-com-choc), a genome-scale metabolic model of an organism or community that the file does not name. It holds 9 reactions and 5 genes.

1. decaprenyl synthase
   (2E,6E)-farnesyl diphosphate + 7 3-methylbut-3-en-1-yl diphosphate => all-trans-decaprenyl diphosphate + 7 diphosphate  (cytosol)

2. 4-hydroxybenzoate decaprenyltransferase
   all-trans-decaprenyl diphosphate + 4-Hydroxybenzoate => 4-hydroxy-3-decaprenylbenzoate + diphosphate  (cytosol)
   Genes: bin_134_contig353_3683_4699_+

3. RXN-9279
   4-hydroxy-3-decaprenylbenzoate + dioxygen + NADPH + H+ => 3,4-dihydroxy-5-all-trans-decaprenylbenzoate + H2O + NADP+  (cytosol)

4. 3-decaprenyl-4,5-dihydroxybenzoate methyltransferase
   S-adenosyl-L-methionine + 3,4-dihydroxy-5-all-trans-decaprenylbenzoate => H+ + 3-methoxy-4-hydroxy-5-all-trans-decaprenylbenzoate + S-adenosyl-L-homocysteine  (cytosol)
   Genes: bin_134_contig403_3443_4351_+

5. RXN-9285
   H+ + 3-methoxy-4-hydroxy-5-all-trans-decaprenylbenzoate => 6-(all-trans-decaprenyl)-2-methoxy-phenol + CO2  (cytosol)

6. RXN-9234
   6-(all-trans-decaprenyl)-2-methoxy-phenol + dioxygen + NADPH + H+ => all trans-decaprenyl-2-methoxy-6-1,4-benzoquinol + H2O + NADP+  (cytosol)

7. RXN-9235
   S-adenosyl-L-methionine + all trans-decaprenyl-2-methoxy-6-1,4-benzoquinol => H+ + 6-methoxy-3-methyl-2-all-trans-decaprenyl-1,4-benzoquinol + S-adenosyl-L-homocysteine  (cytosol)
   Genes: (bin_134_contig288_2760_2888_-) or (bin_134_contig288_2487_2636_-) or (bin_134_contig288_1948_2448_-)

8. RXN-9236
   6-methoxy-3-methyl-2-all-trans-decaprenyl-1,4-benzoquinol + dioxygen + a reduced two electron carrier => 3-demethylubiquinol-10 + H2O + an oxidized electron carrier  (cytosol)

9. 3-demethylubiquinone-10 3-O-methyltransferase
   S-adenosyl-L-methionine + 3-demethylubiquinol-10 => H+ + ubiquinol-10 + S-adenosyl-L-homocysteine  (cytosol)
   Genes: bin_134_contig403_3443_4351_+